output (mishakula-group/BioEMMA_article): assimilatory sulfate reduction II
Organism: an organism or community that the file does not name
3 reactions and 3 genes.

reaction | equation | compartment | EC | gene rule | PMID
rxn00379_c0: ATP:sulfate adenylyltransferase | ATP + Sulfate ⇌ PPi + APS | cytosol | 2.7.7.4 | BJKHBEAE_00803 and BJKHBEAE_00804 | -
rxn03373_c0: ATP:selenate adenylyltransferase | ATP + Selenate → PPi + H+ + Adenylylselenate | cytosol | 2.7.7.4 | BJKHBEAE_00803 and BJKHBEAE_00804 | -
rxn05902_c0: sulphite reductase | 6 H+ + Sulfite + 6 Reducedferredoxin → 3 H2O + H2S + 6 Oxidizedferredoxin | cytosol | 1.8.7.1 | BJKHBEAE_00815 | -